One subsystem of Path2Models BMID000000141678, a genome-scale metabolic model of Rhodopseudomonas palustris (strain DX-1): 1 reaction and 2 genes.
The model assigns no subsystems; reactions are grouped by the KEGG pathway of their KEGG reaction, so a group may be only a fragment of its pathway. Arrows are two-way because the pipeline did not curate directions.

1. sedoheptulose-7-phosphate:D-glyceraldehyde-3-phosphate glycolaldehydetransferase, EC 2.2.1.-, 2.2.1.1
   sedoheptulose 7-phosphate(2-) + 1-deoxy-1-imino-D-erythrose 4-phosphate <-> 3-amino-3-deoxy-D-fructose 6-phosphate + D-ribose 5-phosphate  (intracellular)
   Genes: Rpdx1_1108 or Rpdx1_4821

Subsystem: Biosynthesis of ansamycins